# Microbial metabolism in diverse environments - Leifsonia xyli subsp. cynodontis DSM 46306
KEGG pathway lxy01120
Organism: Leifsonia xyli subsp. cynodontis DSM 46306 (Prokaryotes > Bacteria > Actinomycetota > Leifsonia)
The steps and any description are KEGG's general ones. This genome's genes are matched to them by orthology.
Class: Pathway map

Pentose phosphate pathway (Pentose phosphate cycle) (module M00004, complete in this genome)
Step 1: beta-D-Glucose 6-phosphate <=> D-Glucono-1,5-lactone 6-phosphate. beta-D-Glucose 6-phosphate + NADP+ <=> D-Glucono-1,5-lactone 6-phosphate + NADPH + H+ (R02736, EC 1.1.1.363, 1.1.1.49). Catalysed by glucose-6-phosphate 1-dehydrogenase: O159_12710. Alternatively: beta-D-Glucose 6-phosphate + NAD+ <=> D-Glucono-1,5-lactone 6-phosphate + NADH + H+ (R10907, EC 1.1.1.363). Catalysed by glucose-6-phosphate 1-dehydrogenase: O159_12710.
Step 2: D-Glucono-1,5-lactone 6-phosphate <=> 6-Phospho-D-gluconate. D-Glucono-1,5-lactone 6-phosphate + H2O <=> 6-Phospho-D-gluconate (R02035, EC 3.1.1.31). Catalysed by 6-phosphogluconolactonase: O159_12690; 6-phosphogluconolactonase: O159_00980.
Step 3: 6-Phospho-D-gluconate <=> D-Ribulose 5-phosphate. 6-Phospho-D-gluconate + NADP+ <=> D-Ribulose 5-phosphate + CO2 + NADPH + H+ (R01528, EC 1.1.1.44). Catalysed by 6-phosphogluconate dehydrogenase: O159_00030, O159_20000. Alternatively: 6-Phospho-D-gluconate + NAD+ <=> D-Ribulose 5-phosphate + CO2 + NADH + H+ (R10221, EC 1.1.1.343). Catalysed by 6-phosphogluconate dehydrogenase: O159_00030, O159_20000.
Step 4: D-Ribulose 5-phosphate <=> D-Xylulose 5-phosphate (R01529, EC 5.1.3.1). Catalysed by ribulose-phosphate 3-epimerase: O159_12260.
Step 5: From the product of step 3: D-Ribulose 5-phosphate <=> D-Ribose 5-phosphate. D-Ribose 5-phosphate <=> D-Ribulose 5-phosphate (R01056, EC 5.3.1.6). Catalysed by ribose 5-phosphate isomerase B: O159_15410.
Step 6: D-Ribose 5-phosphate + D-Xylulose 5-phosphate <=> Sedoheptulose 7-phosphate + D-Glyceraldehyde 3-phosphate. Sedoheptulose 7-phosphate + D-Glyceraldehyde 3-phosphate <=> D-Ribose 5-phosphate + D-Xylulose 5-phosphate (R01641, EC 2.2.1.1). Catalysed by transketolase: O159_12740.
Step 7: Sedoheptulose 7-phosphate + D-Glyceraldehyde 3-phosphate <=> D-Erythrose 4-phosphate + D-Fructose 6-phosphate (R08575, EC 2.2.1.2). Catalysed by transaldolase: O159_12730.
Step 8: D-Erythrose 4-phosphate + D-Xylulose 5-phosphate <=> D-Fructose 6-phosphate + D-Glyceraldehyde 3-phosphate. D-Fructose 6-phosphate + D-Glyceraldehyde 3-phosphate <=> D-Erythrose 4-phosphate + D-Xylulose 5-phosphate (R01067, EC 2.2.1.1). Catalysed by transketolase: O159_12740.
Step 9: D-Fructose 6-phosphate <=> alpha-D-Glucose 6-phosphate. alpha-D-Glucose 6-phosphate <=> D-Fructose 6-phosphate (R13199, EC 5.3.1.9). Catalysed by glucose-6-phosphate isomerase: O159_12720.
Step 10: alpha-D-Glucose 6-phosphate <=> beta-D-Glucose 6-phosphate (R02739, EC 5.3.1.9). Catalysed by glucose-6-phosphate isomerase: O159_12720.

Phosphate acetyltransferase-acetate kinase pathway, acetyl-CoA => acetate (module M00579, complete in this genome)
Step 1: Acetyl-CoA <=> Acetyl phosphate. Acetyl-CoA + Orthophosphate <=> CoA + Acetyl phosphate (R00230, EC 2.3.1.8). Catalysed by phosphate acetyltransferase: O159_24010.
Step 2: Acetyl phosphate <=> Acetate. ATP + Acetate <=> ADP + Acetyl phosphate (R00315, EC 2.7.2.1). Catalysed by acetate kinase: O159_24000.

Reductive pentose phosphate cycle (Calvin cycle) (module M00165, partly present)
Step 1: CO2 + D-Ribulose 1,5-bisphosphate <=> 3-Phospho-D-glycerate. Reaction R00024. No gene is listed for this step.
Step 2: 3-Phospho-D-glycerate <=> 3-Phospho-D-glyceroyl phosphate. ATP + 3-Phospho-D-glycerate <=> ADP + 3-Phospho-D-glyceroyl phosphate (R01512, EC 2.7.2.3). Catalysed by phosphoglycerate kinase: O159_12650.
Step 3: 3-Phospho-D-glyceroyl phosphate <=> D-Glyceraldehyde 3-phosphate. D-Glyceraldehyde 3-phosphate + Orthophosphate + NAD+ <=> 3-Phospho-D-glyceroyl phosphate + NADH + H+ (R01061, EC 1.2.1.12). Catalysed by glyceraldehyde 3-phosphate dehydrogenase (phosphorylating): O159_12640.
Step 4: D-Glyceraldehyde 3-phosphate <=> Glycerone phosphate (R01015, EC 5.3.1.1). Catalysed by triosephosphate isomerase (TIM): O159_12660.
Step 5: D-Glyceraldehyde 3-phosphate + Glycerone phosphate <=> D-Fructose 1,6-bisphosphate. D-Fructose 1,6-bisphosphate <=> Glycerone phosphate + D-Glyceraldehyde 3-phosphate (R01068, EC 4.1.2.13). Catalysed by fructose-bisphosphate aldolase, class II: O159_05910, O159_19160.
Step 6: D-Fructose 1,6-bisphosphate <=> D-Fructose 6-phosphate. D-Fructose 1,6-bisphosphate + H2O <=> D-Fructose 6-phosphate + Orthophosphate (R00762, EC 3.1.3.11). Catalysed by fructose-1,6-bisphosphatase II: O159_19150.
Step 7: D-Fructose 6-phosphate + D-Glyceraldehyde 3-phosphate <=> D-Erythrose 4-phosphate + D-Xylulose 5-phosphate. Reaction R01067 (O159_12740), as in step 8 of module M00004.
Step 8: D-Erythrose 4-phosphate + Glycerone phosphate <=> Sedoheptulose 1,7-bisphosphate. Sedoheptulose 1,7-bisphosphate <=> Glycerone phosphate + D-Erythrose 4-phosphate (R01829, EC 4.1.2.13). Catalysed by fructose-bisphosphate aldolase, class II: O159_05910, O159_19160.
Step 9: From the product of step 7: D-Erythrose 4-phosphate + D-Fructose 6-phosphate <=> Sedoheptulose 7-phosphate + D-Glyceraldehyde 3-phosphate. Reaction R08575 (O159_12730), as in step 7 of module M00004.
Step 10: From the product of step 8: Sedoheptulose 1,7-bisphosphate <=> Sedoheptulose 7-phosphate. Reaction R01845. No gene is listed for this step.
Step 11: Sedoheptulose 7-phosphate + D-Glyceraldehyde 3-phosphate <=> D-Ribose 5-phosphate + D-Xylulose 5-phosphate. Reaction R01641 (O159_12740), as in step 6 of module M00004.
Step 12: D-Ribose 5-phosphate <=> D-Ribulose 5-phosphate. Reaction R01056 (O159_15410), as in step 5 of module M00004.
Step 13: From the product of step 11: D-Xylulose 5-phosphate <=> D-Ribulose 5-phosphate. Reaction R01529 (O159_12260), as in step 4 of module M00004.
Step 14: D-Ribulose 5-phosphate <=> D-Ribulose 1,5-bisphosphate. Reaction R01523. No gene is listed for this step.

Ascorbate degradation, ascorbate => D-xylulose-5P (module M00550, partly present)
Step 1: Ascorbate <=> L-Ascorbate 6-phosphate. Protein N(pi)-phospho-L-histidine + Ascorbate <=> Protein histidine + L-Ascorbate 6-phosphate (R07671, EC 2.7.1.194). Catalysed by ascorbate PTS system EIIA or EIIAB component: O159_04740; ascorbate PTS system EIIB component: O159_04750.
Step 2: L-Ascorbate 6-phosphate <=> 3-Dehydro-L-gulonate 6-phosphate. Reaction R07677. No gene is listed for this step.
Step 3: 3-Dehydro-L-gulonate 6-phosphate <=> L-Xylulose 5-phosphate. 3-Dehydro-L-gulonate 6-phosphate + H+ <=> L-Xylulose 5-phosphate + CO2 (R07125, EC 4.1.1.85). Catalysed by 3-dehydro-L-gulonate-6-phosphate decarboxylase: O159_25580.
Step 4: L-Xylulose 5-phosphate <=> L-Ribulose 5-phosphate. L-Ribulose 5-phosphate <=> L-Xylulose 5-phosphate (R03244, EC 5.1.3.22). Catalysed by L-ribulose-5-phosphate 3-epimerase: O159_25570.
Step 5: L-Ribulose 5-phosphate <=> D-Xylulose 5-phosphate (R05850, EC 5.1.3.4). Catalysed by L-ribulose-5-phosphate 4-epimerase: O159_25560.

Semi-phosphorylative Entner-Doudoroff pathway, gluconate => glycerate-3P (module M00308, partly present)
Step 1: D-Gluconic acid <=> 2-Dehydro-3-deoxy-D-gluconate. Reaction R01538. No gene is listed for this step.
Step 2: 2-Dehydro-3-deoxy-D-gluconate <=> 2-Dehydro-3-deoxy-6-phospho-D-gluconate. ATP + 2-Dehydro-3-deoxy-D-gluconate <=> ADP + 2-Dehydro-3-deoxy-6-phospho-D-gluconate (R01541, EC 2.7.1.45). Catalysed by 2-dehydro-3-deoxygluconokinase: O159_00770, O159_25550.
Step 3: 2-Dehydro-3-deoxy-6-phospho-D-gluconate <=> D-Glyceraldehyde 3-phosphate + Pyruvate (R05605, EC 4.1.2.14). Catalysed by 2-dehydro-3-deoxyphosphogluconate aldolase / (4S)-4-hydroxy-2-oxoglutarate aldolase: O159_00810.
Step 4: D-Glyceraldehyde 3-phosphate <=> 3-Phospho-D-glyceroyl phosphate. Reaction R01061 (O159_12640), as in step 3 of module M00165.
Step 5: 3-Phospho-D-glyceroyl phosphate <=> 3-Phospho-D-glycerate. Reaction R01512 (O159_12650), as in step 2 of module M00165.

Further reactions
  Acetyl-CoA <=> Malonyl-CoA. ATP + Acetyl-CoA + HCO3- <=> ADP + Orthophosphate + Malonyl-CoA (R00742, EC 6.4.1.2). Catalysed by acetyl-CoA/propionyl-CoA/long-chain acyl-CoA carboxylase, biotin carboxylase, biotin carboxyl carrier protein: O159_04810.
  Propanoyl-CoA <=> (S)-Methylmalonyl-CoA. ATP + Propanoyl-CoA + HCO3- <=> ADP + Orthophosphate + (S)-Methylmalonyl-CoA (R01859, EC 6.4.1.3). Catalysed by acetyl-CoA/propionyl-CoA/long-chain acyl-CoA carboxylase, biotin carboxylase, biotin carboxyl carrier protein: O159_04810; propionyl-CoA/long-chain acyl-CoA carboxylase carboxyl transferase subunit: O159_04920.
  Succinate <=> Fumarate. Quinone + Succinate <=> Hydroquinone + Fumarate (R02164, EC 1.3.5.1). Catalysed by succinate dehydrogenase flavoprotein subunit: O159_04600; succinate dehydrogenase iron-sulfur subunit: O159_04590; succinate dehydrogenase cytochrome b subunit: O159_04620; succinate dehydrogenase membrane anchor subunit: O159_04610.
  Fumarate <=> (S)-Malate. (S)-Malate <=> Fumarate + H2O (R01082, EC 4.2.1.2). Catalysed by fumarate hydratase, class II: O159_19280.
  Acetoacetyl-CoA <=> Acetyl-CoA. 2 Acetyl-CoA <=> CoA + Acetoacetyl-CoA (R00238, EC 2.3.1.16, 2.3.1.9). Catalysed by acetyl-CoA C-acetyltransferase: O159_03730; acetyl-CoA acyltransferase: O159_11280.
  Catechol <=> 2-Hydroxymuconate semialdehyde. Catechol + Oxygen <=> 2-Hydroxymuconate semialdehyde (R00816, EC 1.13.11.2). Catalysed by catechol 2,3-dioxygenase: O159_27090.
  4-Methylcatechol <=> 2-Hydroxy-5-methyl-cis,cis-muconic semialdehyde. 4-Methylcatechol + Oxygen <=> 2-Hydroxy-5-methyl-cis,cis-muconic semialdehyde (R05295, EC 1.13.11.2). Catalysed by catechol 2,3-dioxygenase: O159_27090.
  Pyruvate <=> Oxaloacetate. ATP + Pyruvate + HCO3- <=> ADP + Orthophosphate + Oxaloacetate (R00344, EC 6.4.1.1). Catalysed by pyruvate carboxylase: O159_16500.
  Succinate <=> Succinyl-CoA. ATP + Succinate + CoA <=> ADP + Orthophosphate + Succinyl-CoA (R00405, EC 6.2.1.5). Catalysed by succinyl-CoA synthetase alpha subunit: O159_05590; succinyl-CoA synthetase beta subunit: O159_05580.
  2-Oxoglutarate <=> Isocitrate. Isocitrate + NADP+ <=> 2-Oxoglutarate + CO2 + NADPH + H+ (R00267, EC 1.1.1.42). Catalysed by isocitrate dehydrogenase: O159_05770.
  Isocitrate <=> cis-Aconitate. Isocitrate <=> cis-Aconitate + H2O (R01900, EC 4.2.1.3). Catalysed by aconitate hydratase: O159_11190.
  cis-Aconitate <=> Citrate. Citrate <=> cis-Aconitate + H2O (R01325, EC 4.2.1.3). Catalysed by aconitate hydratase: O159_11190.
  Oxaloacetate + Acetyl-CoA <=> Citrate. Citrate + CoA <=> Acetyl-CoA + H2O + Oxaloacetate (R00351, EC 2.3.3.1). Catalysed by citrate synthase: O159_18720.
  Isocitrate <=> Oxalosuccinate. Isocitrate + NADP+ <=> Oxalosuccinate + NADPH + H+ (R01899, EC 1.1.1.42). Catalysed by isocitrate dehydrogenase: O159_05770.
  Oxalosuccinate <=> 2-Oxoglutarate. Oxalosuccinate <=> 2-Oxoglutarate + CO2 (R00268, EC 1.1.1.42). Catalysed by isocitrate dehydrogenase: O159_05770.
  2-Oxoglutarate <=> L-Glutamate. L-Glutamate + NADP+ + H2O <=> 2-Oxoglutarate + Ammonia + NADPH + H+ (R00248, EC 1.4.1.13, 1.4.1.4). Catalysed by glutamate dehydrogenase (NADP+): O159_13080; glutamate synthase (NADPH) large chain: O159_12410; glutamate synthase (NADPH) small chain: O159_12420.
  5-Aminopentanoate <=> 5-Oxopentanoate. 5-Aminopentanoate + 2-Oxoglutarate <=> 5-Oxopentanoate + L-Glutamate (R02274, EC 2.6.1.48). Catalysed by 4-aminobutyrate aminotransferase / (S)-3-amino-2-methylpropionate transaminase / 5-aminovalerate transaminase: O159_14680, O159_14720.
  5-Oxopentanoate <=> Glutarate. 5-Oxopentanoate + NAD+ + H2O <=> Glutarate + NADH + H+ (R02401, EC 1.2.1.20). Catalysed by succinate-semialdehyde dehydrogenase / glutarate-semialdehyde dehydrogenase: O159_02620, O159_21170.
  Glutaryl-CoA <=> Crotonoyl-CoA. Glutaryl-CoA + Electron-transferring flavoprotein <=> Crotonoyl-CoA + Reduced electron-transferring flavoprotein + CO2 (R02488, EC 1.3.8.6). Catalysed by glutaryl-CoA dehydrogenase: O159_06340.
  Glycine <=> L-Serine. 5,10-Methylenetetrahydrofolate + Glycine + H2O <=> Tetrahydrofolate + L-Serine (R00945, EC 2.1.2.1). Catalysed by glycine hydroxymethyltransferase: O159_06180.
  2-Phospho-D-glycerate <=> Phosphoenolpyruvate. 2-Phospho-D-glycerate <=> Phosphoenolpyruvate + H2O (R00658, EC 4.2.1.11). Catalysed by enolase 1/2/3: O159_19690.
  trans-Cinnamate <=> cis-3-(3-Carboxyethenyl)-3,5-cyclohexadiene-1,2-diol. trans-Cinnamate + Oxygen + NADH + H+ <=> cis-3-(3-Carboxyethenyl)-3,5-cyclohexadiene-1,2-diol + NAD+ (R06783, EC 1.14.12.19). Catalysed by 3-phenylpropionate/trans-cinnamate dioxygenase ferredoxin component: O159_12800.
  3-Oxoadipyl-CoA <=> Succinyl-CoA. Succinyl-CoA + Acetyl-CoA <=> CoA + 3-Oxoadipyl-CoA (R00829, EC 2.3.1.16). Catalysed by acetyl-CoA acyltransferase: O159_11280.
  Acetate <=> Acetyl-CoA. ATP + Acetate + CoA <=> AMP + Diphosphate + Acetyl-CoA (R00235, EC 6.2.1.1). Catalysed by acetyl-CoA synthetase: O159_23720.
  10-Formyltetrahydrofolate <=> 5,10-Methenyltetrahydrofolate. 5,10-Methenyltetrahydrofolate + H2O <=> 10-Formyltetrahydrofolate + H+ (R01655, EC 3.5.4.9). Catalysed by methylenetetrahydrofolate dehydrogenase (NADP+) / methenyltetrahydrofolate cyclohydrolase: O159_06190.
  5,10-Methenyltetrahydrofolate <=> 5,10-Methylenetetrahydrofolate. 5,10-Methylenetetrahydrofolate + NADP+ <=> 5,10-Methenyltetrahydrofolate + NADPH (R01220, EC 1.5.1.5). Catalysed by methylenetetrahydrofolate dehydrogenase (NADP+) / methenyltetrahydrofolate cyclohydrolase: O159_06190.
  5,10-Methylenetetrahydrofolate <=> 5-Methyltetrahydrofolate. 5-Methyltetrahydrofolate + NAD+ <=> 5,10-Methylenetetrahydrofolate + NADH + H+ (R07168, EC 1.5.1.54). Catalysed by methylenetetrahydrofolate reductase (NADH): O159_17630.
  L-Aspartate <=> 4-Phospho-L-aspartate. ATP + L-Aspartate <=> ADP + 4-Phospho-L-aspartate (R00480, EC 2.7.2.4). Catalysed by aspartate kinase: O159_23910.
  4-Phospho-L-aspartate <=> L-Aspartate 4-semialdehyde. L-Aspartate 4-semialdehyde + Orthophosphate + NADP+ <=> 4-Phospho-L-aspartate + NADPH + H+ (R02291, EC 1.2.1.11). Catalysed by aspartate-semialdehyde dehydrogenase: O159_23900.
  D-Galacturonate <=> D-Tagaturonate (R01983, EC 5.3.1.12). Catalysed by glucuronate isomerase: O159_19980.
  D-Fructose 6-phosphate <=> D-Fructose 1,6-bisphosphate. ATP + D-Fructose 6-phosphate <=> ADP + D-Fructose 1,6-bisphosphate (R00756, EC 2.7.1.11). Catalysed by ATP-dependent phosphofructokinase / diphosphate-dependent phosphofructokinase: O159_08050.
  2-Methylcitrate <=> (Z)-But-2-ene-1,2,3-tricarboxylate. 2-Methylcitrate <=> (Z)-But-2-ene-1,2,3-tricarboxylate + H2O (R04424, EC 4.2.1.79). Catalysed by 2-methylcitrate dehydratase: O159_28460.
  (S)-Malate <=> Oxaloacetate. (S)-Malate + Quinone <=> Oxaloacetate + Hydroquinone (R00361, EC 1.1.5.4). Catalysed by malate dehydrogenase (quinone): O159_23890.
  Acetaldehyde <=> Acetate. Acetaldehyde + NAD+ + H2O <=> Acetate + NADH + H+ (R00710, EC 1.2.1.3). Catalysed by aldehyde dehydrogenase (NAD+): O159_07860.
  Acetaldehyde <=> Acetate. Acetaldehyde + NADP+ + H2O <=> Acetate + NADPH + H+ (R00711, EC 1.2.1.-). Catalysed by aldehyde dehydrogenase: O159_09580.
  Glycolate <=> Glyoxylate. Glycolate + Oxygen <=> Glyoxylate + Hydrogen peroxide (R00475, EC 1.1.3.15). Catalysed by glycolate dehydrogenase FAD-linked subunit: O159_08320.
  Glycolate <=> Glyoxylate. Glycolate + Acceptor <=> Glyoxylate + Reduced acceptor (R00476, EC 1.1.99.14). Catalysed by glycolate dehydrogenase FAD-linked subunit: O159_08320.
  Pyruvate <=> Phosphoenolpyruvate. ATP + Pyruvate <=> ADP + Phosphoenolpyruvate (R00200, EC 2.7.1.40). Catalysed by pyruvate kinase: O159_12430.
  Pyruvate <=> Acetyl-CoA. Pyruvate + CoA + NAD+ <=> Acetyl-CoA + CO2 + NADH + H+ (R00209, EC 1.2.1.104). Catalysed by pyruvate dehydrogenase E1 component: O159_13720; dihydrolipoyl dehydrogenase: O159_15750; pyruvate dehydrogenase E2 component (dihydrolipoyllysine-residue acetyltransferase): O159_15760.
  Succinate semialdehyde <=> Succinate. Succinate semialdehyde + NAD+ + H2O <=> Succinate + NADH + H+ (R00713, EC 1.2.1.16). Catalysed by succinate-semialdehyde dehydrogenase / glutarate-semialdehyde dehydrogenase: O159_02620, O159_21170.
  Succinate semialdehyde <=> Succinate. Succinate semialdehyde + NADP+ + H2O <=> Succinate + NADPH + H+ (R00714, EC 1.2.1.16, 1.2.1.79). Catalysed by succinate-semialdehyde dehydrogenase / glutarate-semialdehyde dehydrogenase: O159_02620, O159_21170.
  Oxaloacetate <=> Phosphoenolpyruvate. GTP + Oxaloacetate <=> GDP + Phosphoenolpyruvate + CO2 (R00431, EC 4.1.1.32). Catalysed by phosphoenolpyruvate carboxykinase (GTP): O159_04360.
  Oxaloacetate <=> Phosphoenolpyruvate. ITP + Oxaloacetate <=> IDP + Phosphoenolpyruvate + CO2 (R00726, EC 4.1.1.32). Catalysed by phosphoenolpyruvate carboxykinase (GTP): O159_04360.
  L-Glutamate <=> L-Glutamine. 2 L-Glutamate + NADP+ <=> L-Glutamine + 2-Oxoglutarate + NADPH + H+ (R00114, EC 1.4.1.13). Catalysed by glutamate synthase (NADPH) large chain: O159_12410; glutamate synthase (NADPH) small chain: O159_12420.
  2-Oxoglutarate <=> Succinyl-CoA. 2-Oxoglutarate + CoA + NAD+ <=> Succinyl-CoA + CO2 + NADH + H+ (R08549, EC 1.2.1.105). Catalysed by dihydrolipoyl dehydrogenase: O159_15750; multifunctional 2-oxoglutarate metabolism enzyme: O159_22170.
  4-Aminobutanoate <=> Succinate semialdehyde. 4-Aminobutanoate + 2-Oxoglutarate <=> Succinate semialdehyde + L-Glutamate (R01648, EC 2.6.1.19). Catalysed by 4-aminobutyrate aminotransferase / (S)-3-amino-2-methylpropionate transaminase / 5-aminovalerate transaminase: O159_14680, O159_14720.
  L-Glutamate <=> L-Glutamyl-tRNA(Glu). tRNA(Glu) + L-Glutamate + ATP <=> L-Glutamyl-tRNA(Glu) + Diphosphate + AMP (R05578, EC 6.1.1.17). Catalysed by glutamyl-tRNA synthetase: O159_18390.
  L-Glutamyl-tRNA(Glu) <=> (S)-4-Amino-5-oxopentanoate. L-Glutamyl-tRNA(Glu) + NADPH + H+ <=> (S)-4-Amino-5-oxopentanoate + tRNA(Glu) + NADP+ (R04109, EC 1.2.1.70). Catalysed by glutamyl-tRNA reductase: O159_01200.
  (S)-4-Amino-5-oxopentanoate <=> 5-Aminolevulinate. 5-Aminolevulinate <=> (S)-4-Amino-5-oxopentanoate (R02272, EC 5.4.3.8). Catalysed by glutamate-1-semialdehyde 2,1-aminomutase: O159_01310.
  5-Aminolevulinate <=> Porphobilinogen. 2 5-Aminolevulinate <=> Porphobilinogen + 2 H2O (R00036, EC 4.2.1.24). Catalysed by porphobilinogen synthase: O159_01300.
  Porphobilinogen <=> Hydroxymethylbilane. 4 Porphobilinogen + H2O <=> Hydroxymethylbilane + 4 Ammonia (R00084, EC 2.5.1.61). Catalysed by hydroxymethylbilane synthase: O159_01280.
  Hydroxymethylbilane <=> Uroporphyrinogen III. Hydroxymethylbilane <=> Uroporphyrinogen III + H2O (R03165, EC 4.2.1.75). Catalysed by uroporphyrinogen-III synthase: O159_01290.
  3-Phospho-D-glycerate <=> 3-Phosphonooxypyruvate. 3-Phospho-D-glycerate + NAD+ <=> 3-Phosphonooxypyruvate + NADH + H+ (R01513, EC 1.1.1.95). Catalysed by D-3-phosphoglycerate dehydrogenase / 2-oxoglutarate reductase: O159_17700.
  D-Fructose 6-phosphate <=> D-Fructose 1,6-bisphosphate. Diphosphate + D-Fructose 6-phosphate <=> Orthophosphate + D-Fructose 1,6-bisphosphate (R00764, EC 2.7.1.90). Catalysed by ATP-dependent phosphofructokinase / diphosphate-dependent phosphofructokinase: O159_08050.
  D-Ribose 5-phosphate <=> 5-Phospho-alpha-D-ribose 1-diphosphate. ATP + D-Ribose 5-phosphate <=> AMP + 5-Phospho-alpha-D-ribose 1-diphosphate (R01049, EC 2.7.6.1). Catalysed by ribose-phosphate pyrophosphokinase: O159_07200.
  L-Serine <=> O-Acetyl-L-serine. L-Serine + Acetyl-CoA <=> O-Acetyl-L-serine + CoA (R00586, EC 2.3.1.30). Catalysed by serine O-acetyltransferase: O159_20320.
  Hydrogen sulfide + O-Acetyl-L-serine <=> Acetate + L-Cysteine. O-Acetyl-L-serine + Hydrogen sulfide <=> L-Cysteine + Acetate (R00897, EC 2.5.1.47). Catalysed by cysteine synthase: O159_20310.
  L-Serine <=> 5,10-Methylenetetrahydromethanopterin. L-Serine + 5,6,7,8-Tetrahydromethanopterin <=> 5,10-Methylenetetrahydromethanopterin + Glycine + H2O (R09099, EC 2.1.2.1). Catalysed by glycine hydroxymethyltransferase: O159_06180.
  2-Phospho-D-glycerate <=> 3-Phospho-D-glycerate (R01518, EC 5.4.2.11). Catalysed by 2,3-bisphosphoglycerate-dependent phosphoglycerate mutase: O159_06460.
  alpha-D-Glucose 6-phosphate <=> beta-D-Fructose 6-phosphate (R02740, EC 5.3.1.9). Catalysed by glucose-6-phosphate isomerase: O159_12720.
  2,3-Dihydroxytoluene <=> 2-Hydroxy-6-keto-2,4-heptadienoate. 2,3-Dihydroxytoluene + Oxygen <=> 2-Hydroxy-6-keto-2,4-heptadienoate (R04089, EC 1.13.11.2). Catalysed by catechol 2,3-dioxygenase: O159_27090.
  Formaldehyde <=> 5,10-Methylenetetrahydromethanopterin. 5,6,7,8-Tetrahydromethanopterin + Formaldehyde <=> 5,10-Methylenetetrahydromethanopterin + H2O (R08058, EC 4.2.1.147). Catalysed by 5,6,7,8-tetrahydromethanopterin hydro-lyase: O159_21150.
  D-Gluconic acid <=> 6-Phospho-D-gluconate. ATP + D-Gluconic acid <=> ADP + 6-Phospho-D-gluconate (R01737, EC 2.7.1.12). Catalysed by gluconokinase: O159_19830.
  L-Aspartate 4-semialdehyde <=> (2S,4S)-4-Hydroxy-2,3,4,5-tetrahydrodipicolinate. L-Aspartate 4-semialdehyde + Pyruvate <=> (2S,4S)-4-Hydroxy-2,3,4,5-tetrahydrodipicolinate + H2O (R10147, EC 4.3.3.7). Catalysed by 4-hydroxy-tetrahydrodipicolinate synthase: O159_18590.
  3-Oxopimeloyl-CoA <=> Glutaryl-CoA. 3-Oxopimeloyl-CoA + CoA <=> Glutaryl-CoA + Acetyl-CoA (R05586, EC 2.3.1.16). Catalysed by acetyl-CoA acyltransferase: O159_11280.
  Ammonia <=> L-Glutamine. ATP + L-Glutamate + Ammonia <=> ADP + Orthophosphate + L-Glutamine (R00253, EC 6.3.1.2). Catalysed by glutamine synthetase: O159_15830, O159_15870.
  Acrylic acid <=> Acrylamide. Acrylic acid + Ammonia <=> Acrylamide + H2O (R05551, EC 3.5.1.4). Catalysed by amidase: O159_21810.
  O-Succinyl-L-homoserine + Hydrogen sulfide <=> L-Homocysteine + Succinate (R01288, EC 2.5.1.48). Catalysed by cystathionine gamma-synthase: O159_24240.
  Thiosulfate <=> Sulfite. Thiosulfate + Cyanide ion <=> Sulfite + Thiocyanate (R01931, EC 2.8.1.1). Catalysed by thiosulfate/3-mercaptopyruvate sulfurtransferase: O159_07050, O159_11330.
  Carbamoyl phosphate <=> Ammonia + CO2. ATP + Ammonia + HCO3- <=> ADP + Carbamoyl phosphate + H2O (R00150, EC 2.7.2.2). Catalysed by carbamate kinase: O159_09530.
  D-Glucose 1-phosphate <=> UDP-glucose. UTP + D-Glucose 1-phosphate <=> Diphosphate + UDP-glucose (R00289, EC 2.7.7.9). Catalysed by UTP--glucose-1-phosphate uridylyltransferase: O159_21010.
  UDP-glucose <=> UDP-glucuronate. UDP-glucose + H2O + 2 NAD+ <=> UDP-glucuronate + 2 NADH + 2 H+ (R00286, EC 1.1.1.22). Catalysed by UDPglucose 6-dehydrogenase: O159_23820.
  O-Phospho-L-serine <=> L-Serine. O-Phospho-L-serine + H2O <=> L-Serine + Orthophosphate (R00582, EC 3.1.3.3). Catalysed by phosphoserine phosphatase: O159_12890.
  Ethanol <=> Acetaldehyde. Ethanol + NAD+ <=> Acetaldehyde + NADH + H+ (R00754, EC 1.1.1.1). Catalysed by alcohol dehydrogenase, propanol-preferring: O159_09470, O159_09660.
  D-Fructose 1-phosphate <=> Glycerone phosphate. D-Fructose 1-phosphate <=> Glycerone phosphate + D-Glyceraldehyde (R02568, EC 4.1.2.13). Catalysed by fructose-bisphosphate aldolase, class II: O159_05910, O159_19160.
  D-Glucose 1-phosphate <=> alpha-D-Glucose. D-Glucose 1-phosphate + H2O <=> alpha-D-Glucose + Orthophosphate (R00947, EC 3.1.3.10). Catalysed by glucose-1-phosphatase: O159_20270.
  beta-D-Glucose <=> beta-D-Glucose 6-phosphate. ATP + beta-D-Glucose <=> ADP + beta-D-Glucose 6-phosphate (R01600, EC 2.7.1.2). Catalysed by glucokinase: O159_05940, O159_16460.
  beta-D-Glucose <=> beta-D-Glucose 6-phosphate. Polyphosphate + beta-D-Glucose <=> Polyphosphate + beta-D-Glucose 6-phosphate (R02187, EC 2.7.1.63). Catalysed by polyphosphate glucokinase: O159_15920.
  alpha-D-Glucose <=> alpha-D-Glucose 6-phosphate. ATP + alpha-D-Glucose <=> ADP + alpha-D-Glucose 6-phosphate (R01786, EC 2.7.1.2). Catalysed by glucokinase: O159_05940, O159_16460.
  alpha-D-Glucose <=> alpha-D-Glucose 6-phosphate. Polyphosphate + alpha-D-Glucose <=> Polyphosphate + alpha-D-Glucose 6-phosphate (R02189, EC 2.7.1.63). Catalysed by polyphosphate glucokinase: O159_15920.
  D-Glucose 1-phosphate <=> alpha-D-Glucose 6-phosphate (R00959, EC 5.4.2.2). Catalysed by phosphoglucomutase: O159_25680.
  myo-Inositol <=> 2,4,6/3,5-Pentahydroxycyclohexanone. myo-Inositol + NAD+ <=> 2,4,6/3,5-Pentahydroxycyclohexanone + NADH + H+ (R01183, EC 1.1.1.18). Catalysed by myo-inositol 2-dehydrogenase / D-chiro-inositol 1-dehydrogenase: O159_17960.
  2-Deoxy-5-keto-D-gluconic acid <=> 2-Deoxy-5-keto-D-gluconic acid 6-phosphate. 2-Deoxy-5-keto-D-gluconic acid + ATP <=> 2-Deoxy-5-keto-D-gluconic acid 6-phosphate + ADP (R05661, EC 2.7.1.92). Catalysed by 5-dehydro-2-deoxygluconokinase: O159_26870.
  D-Glucuronate <=> D-Fructuronate (R01482, EC 5.3.1.12). Catalysed by glucuronate isomerase: O159_19980.
  L-Homoserine <=> O-Phospho-L-homoserine. ATP + L-Homoserine <=> ADP + O-Phospho-L-homoserine (R01771, EC 2.7.1.39). Catalysed by homoserine kinase: O159_20350.
  O-Phospho-L-homoserine <=> L-Threonine. O-Phospho-L-homoserine + H2O <=> L-Threonine + Orthophosphate (R01466, EC 4.2.3.1). Catalysed by threonine synthase: O159_10170, O159_20360.
  L-Threonine <=> Glycine. L-Threonine <=> Glycine + Acetaldehyde (R00751, EC 4.1.2.48). Catalysed by threonine aldolase: O159_27960.
  L-Homoserine <=> L-Aspartate 4-semialdehyde. L-Homoserine + NAD+ <=> L-Aspartate 4-semialdehyde + NADH + H+ (R01773, EC 1.1.1.3). Catalysed by homoserine dehydrogenase: O159_20370.
  L-Homoserine <=> L-Aspartate 4-semialdehyde. L-Homoserine + NADP+ <=> L-Aspartate 4-semialdehyde + NADPH + H+ (R01775, EC 1.1.1.3). Catalysed by homoserine dehydrogenase: O159_20370.
  Androsta-1,4-diene-3,17-dione <=> 9alpha-Hydroxyandrosta-1,4-diene-3,17-dione. Androsta-1,4-diene-3,17-dione + 2 Reduced ferredoxin + 2 H+ + Oxygen <=> 9alpha-Hydroxyandrosta-1,4-diene-3,17-dione + 2 Oxidized ferredoxin + H2O (R09860, EC 1.14.15.30). Catalysed by 3-ketosteroid 9alpha-monooxygenase subunit B: O159_24870.
  Pectate <=> Digalacturonate. Pectate + H2O <=> Digalacturonate + Pectate (R02360, EC 3.2.1.15). Catalysed by polygalacturonase: O159_04410, O159_25000.
  N-Succinyl-LL-2,6-diaminoheptanedioate <=> LL-2,6-Diaminoheptanedioate. N-Succinyl-LL-2,6-diaminoheptanedioate + H2O <=> Succinate + LL-2,6-Diaminoheptanedioate (R02734, EC 3.5.1.18). Catalysed by succinyl-diaminopimelate desuccinylase: O159_08570.
  LL-2,6-Diaminoheptanedioate <=> meso-2,6-Diaminoheptanedioate (R02735, EC 5.1.1.7). Catalysed by diaminopimelate epimerase: O159_18460.
  meso-2,6-Diaminoheptanedioate <=> L-Lysine. meso-2,6-Diaminoheptanedioate <=> L-Lysine + CO2 (R00451, EC 4.1.1.20). Catalysed by diaminopimelate decarboxylase: O159_01140, O159_20380.
  D-Allose 6-phosphate <=> D-Allulose 6-phosphate (R09030, EC 5.3.1.6). Catalysed by ribose 5-phosphate isomerase B: O159_15410.
  7-Methyl-3-oxo-6-octenoyl-CoA <=> 5-Methylhex-4-enoyl-CoA + Acetyl-CoA. 7-Methyl-3-oxo-6-octenoyl-CoA + CoA <=> 5-Methylhex-4-enoyl-CoA + Acetyl-CoA (R08091, EC 2.3.1.16). Catalysed by acetyl-CoA acyltransferase: O159_11280.
  5-Methyl-3-oxo-4-hexenoyl-CoA <=> 3-Methylcrotonyl-CoA. 5-Methyl-3-oxo-4-hexenoyl-CoA + CoA <=> 3-Methylcrotonyl-CoA + Acetyl-CoA (R08095, EC 2.3.1.16). Catalysed by acetyl-CoA acyltransferase: O159_11280.
  O-Phospho-L-serine <=> 3-Phosphonooxypyruvate. O-Phospho-L-serine + 2-Oxoglutarate <=> 3-Phosphonooxypyruvate + L-Glutamate (R04173, EC 2.6.1.52). Catalysed by phosphoserine aminotransferase: O159_06880.
  2,3,4,5-Tetrahydrodipicolinate <=> (2S,4S)-4-Hydroxy-2,3,4,5-tetrahydrodipicolinate. 2,3,4,5-Tetrahydrodipicolinate + NAD+ + H2O <=> (2S,4S)-4-Hydroxy-2,3,4,5-tetrahydrodipicolinate + NADH + H+ (R04198, EC 1.17.1.8). Catalysed by 4-hydroxy-tetrahydrodipicolinate reductase: O159_18630.
  2,3,4,5-Tetrahydrodipicolinate <=> (2S,4S)-4-Hydroxy-2,3,4,5-tetrahydrodipicolinate. 2,3,4,5-Tetrahydrodipicolinate + NADP+ + H2O <=> (2S,4S)-4-Hydroxy-2,3,4,5-tetrahydrodipicolinate + NADPH + H+ (R04199, EC 1.17.1.8). Catalysed by 4-hydroxy-tetrahydrodipicolinate reductase: O159_18630.
  2,3,4,5-Tetrahydrodipicolinate <=> N-Succinyl-2-L-amino-6-oxoheptanedioate. Succinyl-CoA + 2,3,4,5-Tetrahydrodipicolinate + H2O <=> CoA + N-Succinyl-2-L-amino-6-oxoheptanedioate (R04365, EC 2.3.1.117). Catalysed by 2,3,4,5-tetrahydropyridine-2,6-dicarboxylate N-succinyltransferase: O159_08560.
  N-Succinyl-LL-2,6-diaminoheptanedioate <=> N-Succinyl-2-L-amino-6-oxoheptanedioate. N-Succinyl-LL-2,6-diaminoheptanedioate + 2-Oxoglutarate <=> N-Succinyl-2-L-amino-6-oxoheptanedioate + L-Glutamate (R04475, EC 2.6.1.17). Catalysed by acetylornithine/N-succinyldiaminopimelate aminotransferase: O159_21590.
  3-Sulfocatechol <=> 2-Hydroxymuconate. 3-Sulfocatechol + Oxygen + H2O <=> 2-Hydroxymuconate + Sulfite (R07795, EC 1.13.11.2). Catalysed by catechol 2,3-dioxygenase: O159_27090.
  Chloroacetaldehyde <=> Chloroacetic acid. Chloroacetaldehyde + NAD+ + H2O <=> Chloroacetic acid + NADH + H+ (R05286, EC 1.2.1.3). Catalysed by aldehyde dehydrogenase (NAD+): O159_07860.
  trans-3-Chloro-2-propene-1-ol <=> trans-3-Chloroallyl aldehyde. trans-3-Chloro-2-propene-1-ol + NAD+ <=> trans-3-Chloroallyl aldehyde + NADH + H+ (R05233, EC 1.1.1.1). Catalysed by alcohol dehydrogenase, propanol-preferring: O159_09470, O159_09660.
  trans-3-Chloroallyl aldehyde <=> trans-3-Chloroacrylic acid. trans-3-Chloroallyl aldehyde + H2O <=> trans-3-Chloroacrylic acid + 2 H+ (R05237, EC 1.2.1.3). Catalysed by aldehyde dehydrogenase (NAD+): O159_07860.
  cis-3-Chloro-2-propene-1-ol <=> cis-3-Chloroallyl aldehyde. cis-3-Chloro-2-propene-1-ol + NAD+ <=> cis-3-Chloroallyl aldehyde + NADH + H+ (R05234, EC 1.1.1.1). Catalysed by alcohol dehydrogenase, propanol-preferring: O159_09470, O159_09660.
  cis-3-Chloroallyl aldehyde <=> cis-3-Chloroacrylic acid. cis-3-Chloroallyl aldehyde + H2O <=> cis-3-Chloroacrylic acid + 2 H+ (R05238, EC 1.2.1.3). Catalysed by aldehyde dehydrogenase (NAD+): O159_07860.
  3-Vinylcatechol <=> 2-Hydroxy-6-oxoocta-2,4,7-trienoate. 3-Vinylcatechol + Oxygen <=> 2-Hydroxy-6-oxoocta-2,4,7-trienoate (R05404, EC 1.13.11.2). Catalysed by catechol 2,3-dioxygenase: O159_27090.
  Benzoylacetyl-CoA <=> Benzoyl-CoA. Benzoylacetyl-CoA + CoA <=> Benzoyl-CoA + Acetyl-CoA (R05506, EC 2.3.1.16). Catalysed by acetyl-CoA acyltransferase: O159_11280.
  Phenylpropanoate <=> cis-3-(Carboxy-ethyl)-3,5-cyclo-hexadiene-1,2-diol. Phenylpropanoate + Oxygen + NADH + H+ <=> cis-3-(Carboxy-ethyl)-3,5-cyclo-hexadiene-1,2-diol + NAD+ (R06782, EC 1.14.12.19). Catalysed by 3-phenylpropionate/trans-cinnamate dioxygenase ferredoxin component: O159_12800.
  4-Chlorocatechol <=> 5-Chloro-2-hydroxymuconic semialdehyde. 4-Chlorocatechol + Oxygen <=> 5-Chloro-2-hydroxymuconic semialdehyde (R05406, EC 1.13.11.2). Catalysed by catechol 2,3-dioxygenase: O159_27090.
  D-Mannonate <=> 2-Dehydro-3-deoxy-D-gluconate. D-Mannonate <=> 2-Dehydro-3-deoxy-D-gluconate + H2O (R05606, EC 4.2.1.8). Catalysed by mannonate dehydratase: O159_19840.
  1-Hydroxymethylnaphthalene <=> 1-Naphthaldehyde. 1-Hydroxymethylnaphthalene + NAD+ <=> 1-Naphthaldehyde + NADH + H+ (R06917, EC 1.1.1.1). Catalysed by alcohol dehydrogenase, propanol-preferring: O159_09470, O159_09660.
  (2-Naphthyl)methanol <=> 2-Naphthaldehyde. (2-Naphthyl)methanol + NAD+ <=> 2-Naphthaldehyde + NADH + H+ (R06927, EC 1.1.1.1). Catalysed by alcohol dehydrogenase, propanol-preferring: O159_09470, O159_09660.
  2-Phenylacetamide <=> Phenylacetic acid. 2-Phenylacetamide + H2O <=> Phenylacetic acid + Ammonia (R02540, EC 3.5.1.4). Catalysed by amidase: O159_21810.
  Benzamide <=> Benzoate. Benzamide + H2O <=> Benzoate + Ammonia (R05590, EC 3.5.1.4). Catalysed by amidase: O159_21810.
  1D-chiro-Inositol <=> 1-Keto-D-chiro-inositol. 1D-chiro-Inositol + NAD+ <=> 1-Keto-D-chiro-inositol + NADH + H+ (R09951, EC 1.1.1.369). Catalysed by myo-inositol 2-dehydrogenase / D-chiro-inositol 1-dehydrogenase: O159_17960.
  Methanesulfonic acid <=> Sulfite. Methanesulfonic acid + Reduced FMN + Oxygen <=> FMN + Sulfite + H2O + Formaldehyde (R10206, EC 1.14.14.34, 1.14.14.5). Catalysed by FMN reductase: O159_23770.
  3,24-Dioxocholest-4-en-26-oyl-CoA <=> 3-Oxochol-4-en-24-oyl-CoA. 3,24-Dioxocholest-4-en-26-oyl-CoA + CoA <=> 3-Oxochol-4-en-24-oyl-CoA + Propanoyl-CoA (R13467, EC 2.3.1.16). Catalysed by acetyl-CoA acyltransferase: O159_11280.
  3,22-Dioxochol-4-en-24-oyl-CoA <=> 3-Oxopregnene-20-carboxyl-CoA. 3,22-Dioxochol-4-en-24-oyl-CoA + CoA <=> 3-Oxopregnene-20-carboxyl-CoA + Acetyl-CoA (R13471, EC 2.3.1.16). Catalysed by acetyl-CoA acyltransferase: O159_11280.
  3-[(3aS,4S,5R,7aS)-5-Hydroxy-7a-methyl-1-oxooctahydro-1H-inden-4-yl]-3-oxopropanoyl-CoA <=> (3aS,4S,5R,7aS)-5-Hydroxy-7a-methyl-1-oxooctahydro-1H-indene-4-carboxyl-CoA + Acetyl-CoA. 3-[(3aS,4S,5R,7aS)-5-Hydroxy-7a-methyl-1-oxooctahydro-1H-inden-4-yl]-3-oxopropanoyl-CoA + CoA <=> (3aS,4S,5R,7aS)-5-Hydroxy-7a-methyl-1-oxooctahydro-1H-indene-4-carboxyl-CoA + Acetyl-CoA (R13479, EC 2.3.1.16). Catalysed by acetyl-CoA acyltransferase: O159_11280.
  9-Carboxy-6-methyl-3,7-dioxononanoyl-CoA <=> 7-Carboxy-4-methyl-5-oxoheptanoyl-CoA. 9-Carboxy-6-methyl-3,7-dioxononanoyl-CoA + CoA <=> 7-Carboxy-4-methyl-5-oxoheptanoyl-CoA + Acetyl-CoA (R13483, EC 2.3.1.16). Catalysed by acetyl-CoA acyltransferase: O159_11280.

Other genes on the map
  O159_07980: hypothetical protein [K02431; EC 5.1.3.29]
  O159_28470: phosphonomutase [K03417; EC 4.1.3.30]

Modules complete in this genome
  Pentose phosphate pathway (Pentose phosphate cycle) (M00004)
  Pentose phosphate pathway, oxidative phase, glucose-6P => ribulose-5P (M00006)
  Pentose phosphate pathway, non-oxidative phase, fructose-6P => ribose-5P (M00007)
  Phosphate acetyltransferase-acetate kinase pathway, acetyl-CoA => acetate (M00579)
  Methylcitrate cycle (M00982)
